G_Starch metabolism in an organism or community that the file does not name
Subsystem of H. lacustris strain nies (asaldivar93/haematococcus_lacustris), a genome-scale metabolic model of an organism or community that the file does not name. It holds 1 reaction.
The model file names no subsystems; reactions are grouped by the subsystem or pathway that their identifiers have in BiGG, VMH, KEGG or MetaCyc, so a group may be only a fragment of its pathway.

Boundary reactions, chloroplast, leaves the system: Starch n=300 repeat units (80 repeat units amylose, 220 repeat units amylopectin, corresponds to maize starch).